# Sulfur relay system - Chlamydia psittaci CP3
KEGG pathway cpsc04122
Organism: Chlamydia psittaci CP3 (Prokaryotes > Bacteria > Chlamydiota > Chlamydia)
The steps and any description are KEGG's general ones. This genome's genes are matched to them by orthology.
Class: Genetic Information Processing > Folding, sorting and degradation

[Genes]
  B711_0463: aminotransferase class-V family protein [K04487; EC 2.8.1.7]
  B711_1032: aminotransferase class-V family protein [K04487; EC 2.8.1.7]
  trmU (B711_0409): tRNA (5-methylaminomethyl-2-thiouridylate)-methyltransferase [K00566; EC 2.8.1.13]
